One subsystem of L_lactis_3A (DriesClose/Validation-PaRMMoSaHN), a genome-scale metabolic model of an organism or community that the file does not name: 15 reactions and 8 genes.

reaction | equation | compartment | EC | gene rule | PMID
cellobiose glucohydrolase | H2O + CELB → 2 beta-D-Glucose | cytosol | 3.2.1.21 | EABAIN_01065 or EABAIN_02290 or EABAIN_04415 or EABAIN_07255 or EABAIN_07515 or EABAIN_07675 or EABAIN_09015 or EABAIN_12540 | -
cellobiose glucohydrolase | H2O + CELB → 2 D-Glucose | cytosol | 3.2.1.21 | EABAIN_01065 or EABAIN_02290 or EABAIN_04415 or EABAIN_07255 or EABAIN_07515 or EABAIN_07675 or EABAIN_09015 or EABAIN_12540 | -
beta-glucosidase (methyl-alpha-D-glucoside) | H2O + alpha-Methyl-D-glucoside ⇌ D-Glucose + Methanol | cytosol | 3.2.1.21 | EABAIN_01065 or EABAIN_02290 or EABAIN_04415 or EABAIN_07255 or EABAIN_07515 or EABAIN_07675 or EABAIN_09015 or EABAIN_12540 | -
beta-glucosidase | H2O + beta-Methylglucoside ⇌ D-Glucose + Methanol | cytosol | 3.2.1.21 | EABAIN_01065 or EABAIN_02290 or EABAIN_04415 or EABAIN_07255 or EABAIN_07515 or EABAIN_07675 or EABAIN_09015 or EABAIN_12540 | -
beta-D-Glucosyl-2-coumarinate glucohydrolase | H2O + beta-D-Glucosyl-2-coumarinate → D-Glucose + 2-Coumarinate | cytosol | 3.2.1.21 | EABAIN_01065 or EABAIN_02290 or EABAIN_04415 or EABAIN_07255 or EABAIN_07515 or EABAIN_07675 or EABAIN_09015 or EABAIN_12540 | -
D-Glucoside glucohydrolase | H2O + D-Glucoside → D-Glucose + ROH | cytosol | 3.2.1.21 | EABAIN_01065 or EABAIN_02290 or EABAIN_04415 or EABAIN_07255 or EABAIN_07515 or EABAIN_07675 or EABAIN_09015 or EABAIN_12540 | -
Cyanoglycoside glucohydrolase | H2O + Cyanoglycoside → D-Glucose + Cyanohydrin | cytosol | 3.2.1.21 | EABAIN_01065 or EABAIN_02290 or EABAIN_04415 or EABAIN_07255 or EABAIN_07515 or EABAIN_07675 or EABAIN_09015 or EABAIN_12540 | -
cellobiose glucohydrolase | H2O + beta-Cellobiose → 2 beta-D-Glucose | cytosol | 3.2.1.21 | EABAIN_01065 or EABAIN_02290 or EABAIN_04415 or EABAIN_07255 or EABAIN_07515 or EABAIN_07675 or EABAIN_09015 or EABAIN_12540 | -
cellobiose glucohydrolase | H2O + alpha-Cellobiose → 2 ALPHA-D-GLUCOSE | cytosol | 3.2.1.21 | EABAIN_01065 or EABAIN_02290 or EABAIN_04415 or EABAIN_07255 or EABAIN_07515 or EABAIN_07675 or EABAIN_09015 or EABAIN_12540 | -
Cyanoglycoside glucohydrolase | H2O + Cyanoglycoside → beta-D-Glucose + Cyanohydrin | cytosol | 3.2.1.21 | EABAIN_01065 or EABAIN_02290 or EABAIN_04415 or EABAIN_07255 or EABAIN_07515 or EABAIN_07675 or EABAIN_09015 or EABAIN_12540 | -
Cyanoglycoside glucohydrolase | H2O + Cyanoglycoside → Cyanohydrin + ALPHA-D-GLUCOSE | cytosol | 3.2.1.21 | EABAIN_01065 or EABAIN_02290 or EABAIN_04415 or EABAIN_07255 or EABAIN_07515 or EABAIN_07675 or EABAIN_09015 or EABAIN_12540 | -
beta-D-Glucosyl-2-coumarinate glucohydrolase | H2O + beta-D-Glucosyl-2-coumarinate → beta-D-Glucose + 2-Coumarinate | cytosol | 3.2.1.21 | EABAIN_01065 or EABAIN_02290 or EABAIN_04415 or EABAIN_07255 or EABAIN_07515 or EABAIN_07675 or EABAIN_09015 or EABAIN_12540 | -
beta-D-Glucosyl-2-coumarinate glucohydrolase | H2O + beta-D-Glucosyl-2-coumarinate → 2-Coumarinate + ALPHA-D-GLUCOSE | cytosol | 3.2.1.21 | EABAIN_01065 or EABAIN_02290 or EABAIN_04415 or EABAIN_07255 or EABAIN_07515 or EABAIN_07675 or EABAIN_09015 or EABAIN_12540 | -
1,4-beta-D-Glucan glucohydrolase | H2O + Cellulose → beta-D-Glucose | cytosol | 3.2.1.21 | EABAIN_01065 or EABAIN_02290 or EABAIN_04415 or EABAIN_07255 or EABAIN_07515 or EABAIN_07675 or EABAIN_09015 or EABAIN_12540 | -
Extracellular cellulose degradation | 499 H2O + Cellulose-e0 → 500 D-Glucose | extracellular space | 3.2.1.21 | EABAIN_01065 or EABAIN_02290 or EABAIN_04415 or EABAIN_07255 or EABAIN_07515 or EABAIN_07675 or EABAIN_09015 or EABAIN_12540 | -

Subsystem: neolinustatin bioactivation